AGORA2 Helicobacter pylori GAM260Bi: Pentose and glucuronate interconversions
Organism: Helicobacter pylori GAM260Bi
5 reactions and 6 genes.
Reactions are grouped by the subsystem they have in other AGORA2 strains.

1. L-arabinose isomerase (ARAI), EC 5.3.1.4
   L-arabinose ⇌ L-Ribulose  (cytoplasm)
   Genes: HMPREF1417_RS03370

2. 2-dehydro-3-deoxygluconokinase (DDGLK), EC 2.7.1.178, 2.7.1.45
   2-Dehydro-3-deoxy-D-gluconate + ATP → 2-Dehydro-3-deoxy-D-gluconate 6-phosphate + ADP + proton  (cytoplasm)
   Genes: HMPREF1417_RS02615

3. D ribose aldose ketose isomerase (DRIBI)
   D-ribose ⇌ D-ribulose  (cytoplasm)
   Genes: HMPREF1417_RS05165

4. L-ribulose-5-phosphate 3-epimerase (RB5PE)
   L-Ribulose 5-phosphate ⇌ L-Xylulose 5-phosphate  (cytoplasm)
   Genes: 1159045.3.256_38.peg

5. xylose isomerase (XYLI1), EC 5.3.1.5
   aldehydo-D-xylose ⇌ D-xylulose  (cytoplasm)
   Genes: WP_001953356.1 or HMPREF1417_RS05650